Cell Envelope Biosynthesis in an organism or community that the file does not name
Subsystem of SRR9220435.asm1 (Gibbons-Lab/2021_microbiome_course_data), a genome-scale metabolic model of an organism or community that the file does not name. It holds 48 reactions and 24 genes.
The model file names no subsystems; reactions are grouped by the subsystem or pathway that their identifiers have in BiGG, VMH, KEGG or MetaCyc, so a group may be only a fragment of its pathway.

- 2 D-Alanine + ATP ⇌ ADP + D-Alanyl-D-alanine + H+ + Phosphate in the cytosol. D-alanine-D-alanine ligase (reversible) (EC 6.3.2.4), encoded by k141_154_156. Rhea 11224, 11225; KEGG R01150; MetaNetX MNXR95678.
- D-Alanyl-D-alanine + ATP + UDP-N-acetylmuramoyl-L-alanyl-D-gamma-glutamyl-meso-2,6-diaminopimelate → ADP + H+ + Phosphate + UDP-N-acetylmuramoyl-L-alanyl-D-glutamyl-meso-2,6-diaminopimeloyl-D-alanyl-D-alanine in the cytosol. UDP-N-acetylmuramoyl-L-alanyl-D-glutamyl-meso-2,6-diaminopimeloyl-D-alanyl-D-alanine synthetase (EC 6.3.2.10), encoded by k141_106_132. MetaNetX MNXR105094.
- Undecaprenyl phosphate + UDP-N-acetylmuramoyl-L-alanyl-D-glutamyl-meso-2,6-diaminopimeloyl-D-alanyl-D-alanine → Undecaprenyl-diphospho-N-acetylmuramoyl-L-alanyl-D-glutamyl-meso-2,6-diaminopimeloyl-D-alanyl-D-alanine + UMP in the cytosol. Phospho-N-acetylmuramoyl-pentapeptide-transferase (meso-2,6-diaminopimelate) (EC 2.7.8.13), encoded by k141_106_131. MetaNetX MNXR102373.
- UDP-N-acetyl-D-glucosamine + Undecaprenyl-diphospho-N-acetylmuramoyl-L-alanyl-D-glutamyl-meso-2,6-diaminopimeloyl-D-alanyl-D-alanine → H+ + Undecaprenyl-diphospho-N-acetylmuramoyl-(N-acetylglucosamine)-L-ala-D-glu-meso-2,6-diaminopimeloyl-D-ala-D-ala + UDP in the cytosol. UDP-N-acetylglucosamine-N-acetylmuramyl-(pentapeptide)pyrophosphoryl-undecaprenol N-acetylglucosamine transferase (EC 2.4.1.227), encoded by k141_106_128. Rhea 31227, 31228; KEGG R05032, R06174; MetaNetX MNXR139325.
- ATP [cytosol] + CoA [cytosol] + Decanoate (n-C10:0) [periplasm] + H+ [periplasm] → AMP [cytosol] + Decanoyl-CoA (n-C10:0CoA) [cytosol] + H+ [cytosol] + Diphosphate [cytosol]. Fatty-acid-CoA ligase (decanoate transport via vectoral Co-A coupling), encoded by k141_25_290 or k141_25_351. MetaNetX MNXR99142.
- Decanoyl-CoA (n-C10:0CoA) + H2O → CoA + Decanoate (n-C10:0) + H+ in the cytosol. Fatty-acid-CoA thioesterase (decanoate) (EC 3.1.2.2), encoded by k141_154_394. MetaNetX MNXR99127.
- ATP [cytosol] + CoA [cytosol] + Dodecanoate (n-C12:0) [periplasm] + H+ [periplasm] → AMP [cytosol] + Dodecanoyl-CoA (n-C12:0CoA) [cytosol] + H+ [cytosol] + Diphosphate [cytosol]. Fatty-acid-CoA ligase (dodecanoate transport via vectoral Co-A coupling), encoded by k141_25_290 or k141_25_351. MetaNetX MNXR99144.
- Dodecanoyl-CoA (n-C12:0CoA) + H2O → CoA + Dodecanoate (n-C12:0) + H+ in the cytosol. Fatty-acid-CoA thioesterase (dodecanoate) (EC 3.1.2.2), encoded by k141_154_394. MetaNetX MNXR99128.
- Acyl carrier protein + ATP + Dodecanoate (n-C12:0) → AMP + Dodecanoyl-ACP (n-C12:0ACP) + Diphosphate in the cytosol. Acyl-[acyl-carrier-protein] synthetase  (n-C12:0) (EC 6.2.1.), encoded by k141_82_6. MetaNetX MNXR95146.
- Dodecanoyl-ACP (n-C12:0ACP) + H2O → Acyl carrier protein + Dodecanoate (n-C12:0) + H+ in the cytosol. Fatty-acyl-ACP hydrolase (EC 3.1.2.21), encoded by k141_154_227. MetaNetX MNXR99087.
- Acyl carrier protein + ATP + Tetradecenoate (n-C14:1) → AMP + Diphosphate + Cis-tetradec-7-enoyl-[acyl-carrier protein] (n-C14:1) in the cytosol. Acyl-[acyl-carrier-protein] synthetase  (n-C14:1) (EC 6.2.1.20), encoded by k141_82_6. MetaNetX MNXR95141.
- H2O + Cis-tetradec-7-enoyl-[acyl-carrier protein] (n-C14:1) → Acyl carrier protein + H+ + Tetradecenoate (n-C14:1) in the cytosol. Fatty-acyl-ACP hydrolase (EC 3.1.2.14), encoded by k141_154_227. MetaNetX MNXR99093.
- Acyl carrier protein + ATP + Hexadecenoate (n-C16:1) → AMP + Cis-hexadec-9-enoyl-[acyl-carrier protein] (n-C16:1) + Diphosphate in the cytosol. Acyl-[acyl-carrier-protein] synthetase  (n-C16:1), encoded by k141_82_6. MetaNetX MNXR95143.
- H2O + Cis-hexadec-9-enoyl-[acyl-carrier protein] (n-C16:1) → Acyl carrier protein + H+ + Hexadecenoate (n-C16:1) in the cytosol. Fatty-acyl-ACP hydrolase (EC 3.1.2.14), encoded by k141_154_227. MetaNetX MNXR99103.
- Acyl carrier protein + ATP + Octanoate (n-C8:0) → AMP + Octanoyl-ACP (n-C8:0ACP) + Diphosphate in the cytosol. Acyl-[acyl-carrier-protein] synthetase  (n-C8:0) (EC 6.2.1.), encoded by k141_82_6. MetaNetX MNXR95148.
- H2O + Octanoyl-ACP (n-C8:0ACP) → Acyl carrier protein + H+ + Octanoate (n-C8:0) in the cytosol. Fatty-acyl-ACP hydrolase (EC 3.1.2.21), no gene assigned. MetaNetX MNXR99125.
- ATP [cytosol] + CoA [cytosol] + H+ [periplasm] + Tetradecanoate (n-C14:0) [periplasm] → AMP [cytosol] + H+ [cytosol] + Diphosphate [cytosol] + Tetradecanoyl-CoA (n-C14:0CoA) [cytosol]. Fatty-acid-CoA ligase (tetradecanoate transport via vectoral Co-A coupling), encoded by k141_25_290 or k141_25_351. MetaNetX MNXR99147.
- H2O + Tetradecanoyl-CoA (n-C14:0CoA) → CoA + H+ + Tetradecanoate (n-C14:0) in the cytosol. Fatty-acid-CoA thioesterase (tetradecanoate) (EC 3.1.2.2), encoded by k141_154_394. MetaNetX MNXR99129.
- ATP [cytosol] + CoA [cytosol] + H+ [periplasm] + Tetradecenoate (n-C14:1) [periplasm] → AMP [cytosol] + H+ [cytosol] + Diphosphate [cytosol] + Tetradecenoyl-CoA (n-C14:1CoA) [cytosol]. Fatty-acid-CoA ligase (tetradecenoate transport via vectoral Co-A coupling), encoded by k141_25_290 or k141_25_351. MetaNetX MNXR99149.
- H2O + Tetradecenoyl-CoA (n-C14:1CoA) → CoA + H+ + Tetradecenoate (n-C14:1) in the cytosol. Fatty-acid-CoA thioesterase (tetradecenoate), encoded by k141_154_394. MetaNetX MNXR99130.
- ATP [cytosol] + CoA [cytosol] + H+ [periplasm] + Hexadecanoate (n-C16:0) [periplasm] → AMP [cytosol] + H+ [cytosol] + Palmitoyl-CoA (n-C16:0CoA) [cytosol] + Diphosphate [cytosol]. Fatty-acid-CoA ligase (hexadecanoate transport via vectoral Co-A coupling), encoded by k141_25_290 or k141_25_351. Rhea 51716, 51717; MetaNetX MNXR99155.
- H2O + Palmitoyl-CoA (n-C16:0CoA) → CoA + H+ + Hexadecanoate (n-C16:0) in the cytosol. Fatty-acid-CoA thioesterase (hexadecanoate) (EC 3.1.2.2, 3.1.2.22), encoded by k141_154_394. Rhea 16645, 16646; KEGG R01274; MetaNetX MNXR99131.
- ATP [cytosol] + CoA [cytosol] + H+ [periplasm] + Hexadecenoate (n-C16:1) [periplasm] → AMP [cytosol] + H+ [cytosol] + Hexadecenoyl-CoA (n-C16:1CoA) [cytosol] + Diphosphate [cytosol]. Fatty-acid-CoA ligase (hexadecenoate transport via vectoral Co-A coupling), encoded by k141_25_290 or k141_25_351. MetaNetX MNXR99158.
- H2O + Hexadecenoyl-CoA (n-C16:1CoA) → CoA + H+ + Hexadecenoate (n-C16:1) in the cytosol. Fatty-acid-CoA thioesterase (hexadecenoate), encoded by k141_154_394. MetaNetX MNXR99132.
- ATP [cytosol] + CoA [cytosol] + H+ [periplasm] + Octadecanoate (n-C18:0) [periplasm] → AMP [cytosol] + H+ [cytosol] + Diphosphate [cytosol] + Stearoyl-CoA (n-C18:0CoA) [cytosol]. Fatty-acid-CoA ligase (octadecanoate transport via vectoral Co-A coupling), encoded by k141_25_290 or k141_25_351. Rhea 51720, 51721; MetaNetX MNXR99167.
- H2O + Stearoyl-CoA (n-C18:0CoA) → CoA + H+ + Octadecanoate (n-C18:0) in the cytosol. Fatty-acid-CoA thioesterase (octadecanoate) (EC 3.1.2.2), encoded by k141_154_394. Rhea 30139, 30140; KEGG R08174; MetaNetX MNXR99133.
- ATP [cytosol] + CoA [cytosol] + H+ [periplasm] + Octadecenoate (n-C18:1) [periplasm] → AMP [cytosol] + H+ [cytosol] + Octadecenoyl-CoA (n-C18:1CoA) [cytosol] + Diphosphate [cytosol]. Fatty-acid-CoA ligase (octadecenoate transport via vectoral Co-A coupling), encoded by k141_25_290 or k141_25_351. MetaNetX MNXR99173.
- H2O + Octadecenoyl-CoA (n-C18:1CoA) → CoA + H+ + Octadecenoate (n-C18:1) in the cytosol. Fatty-acid-CoA thioesterase (octadecenoate), encoded by k141_154_394. MetaNetX MNXR99134.
- ATP [cytosol] + CoA [cytosol] + H+ [periplasm] + Hexanoate (n-C6:0) [periplasm] → AMP [cytosol] + H+ [cytosol] + Hexanoyl-CoA (n-C6:0CoA) [cytosol] + Diphosphate [cytosol]. Fatty-acid-CoA ligase (hexanoate transport via vectoral Co-A coupling), encoded by k141_25_290 or k141_25_351. MetaNetX MNXR99204.
- H2O + Hexanoyl-CoA (n-C6:0CoA) → CoA + H+ + Hexanoate (n-C6:0) in the cytosol. Fatty-acid-CoA thioesterase (hexanoate), encoded by k141_154_394. MetaNetX MNXR99139.
- ATP [cytosol] + CoA [cytosol] + H+ [periplasm] + Octanoate (n-C8:0) [periplasm] → AMP [cytosol] + H+ [cytosol] + Octanoyl-CoA (n-C8:0CoA) [cytosol] + Diphosphate [cytosol]. Fatty-acid-CoA ligase (octanoate transport via vectoral Co-A coupling), encoded by k141_25_290 or k141_25_351. Rhea 51824, 51825; MetaNetX MNXR99206.
- H2O + Octanoyl-CoA (n-C8:0CoA) → CoA + H+ + Octanoate (n-C8:0) in the cytosol. Fatty-acid-CoA thioesterase (octanoate), encoded by k141_154_394. Rhea 30143, 30144; MetaNetX MNXR99140.
- Acetyl-CoA + D-Glucosamine 1-phosphate → N-Acetyl-D-glucosamine 1-phosphate + CoA + H+ in the cytosol. Glucosamine-1-phosphate N-acetyltransferase (EC 2.3.1.157, 2.3.1.4), encoded by k141_25_357. MetaNetX MNXR99841.
- N-Acetyl-D-glucosamine 1-phosphate + H+ + UTP → Diphosphate + UDP-N-acetyl-D-glucosamine in the cytosol. UDP-N-acetylglucosamine diphosphorylase (EC 2.7.7.23), encoded by k141_25_357. MetaNetX MNXR105033.
- Phosphoenolpyruvate + UDP-N-acetyl-D-glucosamine → Phosphate + UDP-N-acetyl-3-O-(1-carboxyvinyl)-D-glucosamine in the cytosol. UDP-N-acetylglucosamine 1-carboxyvinyltransferase (EC 2.5.1.7), encoded by k141_154_153. Rhea 18681, 18682; KEGG R00660; MetaNetX MNXR105032.
- H+ + NADPH + UDP-N-acetyl-3-O-(1-carboxyvinyl)-D-glucosamine → NADP+ + UDP-N-acetylmuramate in the cytosol. UDP-N-acetylenolpyruvoylglucosamine reductase (EC 1.3.1.98), encoded by k141_154_266. Rhea 12248, 12249; KEGG R03192; MetaNetX MNXR141027.
- L-Alanine + ATP + UDP-N-acetylmuramate → ADP + H+ + Phosphate + UDP-N-acetylmuramoyl-L-alanine in the cytosol. UDP-N-acetylmuramoyl-L-alanine synthetase (EC 6.3.2.8), encoded by k141_106_127 or k141_154_73. Rhea 23372, 23373; KEGG R03193; MetaNetX MNXR141024.
- ATP + D-Glutamate + UDP-N-acetylmuramoyl-L-alanine → ADP + H+ + Phosphate + UDP-N-acetylmuramoyl-L-alanyl-D-glutamate in the cytosol. UDP-N-acetylmuramoyl-L-alanyl-D-glutamate synthetase (EC 6.3.2.9), encoded by k141_106_130. Rhea 16429, 16430; KEGG R02783; MetaNetX MNXR105038.
- Meso-2,6-Diaminoheptanedioate + ATP + UDP-N-acetylmuramoyl-L-alanyl-D-glutamate → ADP + H+ + Phosphate + UDP-N-acetylmuramoyl-L-alanyl-D-gamma-glutamyl-meso-2,6-diaminopimelate in the cytosol. UDP-N-acetylmuramoyl-L-alanyl-D-glutamyl-meso-2,6-diaminopimelate synthetase (EC 6.3.2.13), encoded by k141_106_113 or k141_106_130 or k141_106_132. MetaNetX MNXR105013.
- D-Glucose 1-phosphate + H+ + UTP → Diphosphate + UDPglucose in the cytosol. UTP-glucose-1-phosphate uridylyltransferase (irreversible) (EC 2.7.7.64, 2.7.7.9), encoded by k141_112_20 or k141_25_433. Rhea 19889, 19890; KEGG R00289; MetaNetX MNXR143121.
- D-Fructose 6-phosphate + L-Glutamine → D-Glucosamine 6-phosphate + L-Glutamate in the cytosol. Glutamine-fructose-6-phosphate transaminase (EC 2.6.1.16), encoded by k141_189_6. MetaNetX MNXR100107.
- D-Glucosamine 1-phosphate ⇌ D-Glucosamine 6-phosphate in the cytosol. Phosphoglucosamine mutase (EC 5.4.2.10), encoded by k141_66_3. Rhea 23424, 23425; KEGG R02060; MetaNetX MNXR102526.
- D-Glutamate ⇌ L-Glutamate in the cytosol. Glutamate racemase (EC 5.1.1.3), encoded by k141_106_209. Rhea 12813, 12814; KEGG R00260; MetaNetX MNXR100288.
- GDP + H+ + D-Mannose 1-phosphate → GDP-D-mannose + Phosphate in the cytosol. Mannose-1-phosphate guanylyltransferase (GDP) (EC 2.7.7.22), encoded by k141_25_282. Rhea 12905, 12906; KEGG R00883; MetaNetX MNXR101376.
- GDP-D-mannose + H2O → GDP + H+ + D-Mannose in the cytosol. GDP-mannose mannosyl hydrolase, no gene assigned. Rhea 28102, 28103; MetaNetX MNXR100091.
- H2O + 1D-myo-Inositol 1-phosphate → Myo-Inositol + Phosphate in the cytosol. Myo-inositol 1-phosphatase (EC 3.1.3.25), encoded by k141_25_93. Rhea 27670, 27671; KEGG R01185; MetaNetX MNXR101570.
- H2O + Undecaprenyl diphosphate → H+ + Phosphate + Undecaprenyl phosphate in the cytosol. Undecaprenyl-diphosphatase, encoded by k141_25_419. Rhea 17069, 17070; MetaNetX MNXR105042.
- H2O + Undecaprenyl diphosphate → H+ + Phosphate + Undecaprenyl phosphate in the extracellular space. Undecaprenyl-diphosphatase (periplasm), encoded by k141_25_419. Rhea 17069, 17070; MetaNetX MNXR105042.